Sulfur cycle - Leptospira mgodei
KEGG pathway lmgo01320
Organism: Leptospira mgodei (Prokaryotes > Bacteria > Spirochaetota > Leptospira)
Derived from the reference map by orthology, which does not show that the pathway is active here.
Only part of this genome's gene assignments is listed here.
Class: Pathway map

Assimilatory sulfate reduction, sulfate => H2S (module M00176, complete in this genome)
1. Sulfate => Adenylyl sulfate. ATP + Sulfate <=> Diphosphate + Adenylyl sulfate (R00529, EC 2.7.7.4). Catalysed by sulfate adenylyltransferase subunit 1: AB3N62_05740; sulfate adenylyltransferase subunit 2: cysD (AB3N62_05745).
2. Adenylyl sulfate => 3'-Phosphoadenylyl sulfate. ATP + Adenylyl sulfate <=> ADP + 3'-Phosphoadenylyl sulfate (R00509, EC 2.7.1.25). Catalysed by adenylylsulfate kinase: cysC (AB3N62_10070).
3. 3'-Phosphoadenylyl sulfate => Sulfite. Reaction R02021.
4. Sulfite => Hydrogen sulfide. Hydrogen sulfide + 3 NADP+ + 3 H2O <=> Sulfite + 3 NADPH + 3 H+ (R00858, EC 1.8.1.2). Catalysed by sulfite reductase (NADPH) flavoprotein alpha-component: AB3N62_05720.

Further reactions
  Hydrogen sulfide => L-Cysteine. O-Acetyl-L-serine + Hydrogen sulfide <=> L-Cysteine + Acetate (R00897, EC 2.5.1.47). Catalysed by cysteine synthase: AB3N62_07940.

Modules complete in this genome
  Cysteine biosynthesis, serine => cysteine (M00021)
  Assimilatory sulfate reduction, sulfate => H2S (M00176)
